One subsystem of C_beijerinckii_791 (DriesClose/Validation-PaRMMoSaHN), a genome-scale metabolic model of an organism or community that the file does not name: 3 reactions and 2 genes.

1. Oxalate:CoA ligase (AMP-forming), EC 6.2.1.8
   ATP + CoA + Oxalate -> PPi + AMP + Oxalyl-CoA  (cytosol)
   Genes: HFBJIN_10905
   KEGG R01558; MetaNetX MNXR102232

2. oxalyl-CoA carboxy-lyase (formyl-CoA-forming), EC 4.1.1.8
   H+ + Oxalyl-CoA -> CO2 + Formyl-CoA  (cytosol)
   Genes: HFBJIN_01280
   KEGG R01908; MetaNetX MNXR102239

3. Formyl-CoA hydrolase, EC 3.1.2.10
   H2O + Formyl-CoA -> 2 H+ + CoA + Formate  (cytosol)
   KEGG R00521; MetaNetX MNXR99473

Genes: HFBJIN_10905, HFBJIN_01280

Subsystem: oxalate degradation VI